C5-Branched dibasic acid metabolism in Bartonella henselae (strain ATCC 49882 / Houston 1)
Subsystem of Path2Models BMID000000140845, a genome-scale metabolic model of Bartonella henselae (strain ATCC 49882 / Houston 1). It holds 2 reactions and 3 genes.
The model assigns no subsystems; reactions are grouped by the KEGG pathway of their KEGG reaction, so a group may be only a fragment of its pathway. Arrows are two-way because the pipeline did not curate directions.

1. pyruvate:pyruvate acetaldehydetransferase (decarboxylating) (MNXR392_i), EC 2.2.1.6, 4.1.3.18
   H(+) + 2 pyruvate <-> CO(2) + 2-acetyllactate  (intracellular)
   Genes: BH10920
   KEGG R00006, R00226

2. Itaconate:CoA ligase (ADP-forming) (MNXR3139_i), EC 6.2.1.5
   CoA + itaconate(2-) + ATP <-> itaconyl-CoA(5-) + ADP + phosphate  (intracellular)
   Genes: BH16550 or BH16560
   KEGG R02404

Genes: BH10920, BH16550, BH16560